AGORA2 Staphylococcus xylosus NJ: Pyrimidine synthesis
Organism: Staphylococcus xylosus NJ
23 reactions and 14 genes.

1. Carbamoyl-Phosphate Synthase (Glutamine-Hydrolysing) (CBPS), EC 6.3.5.5
   2 ATP + L-glutamine + H2O + Bicarbonate => 2 ADP + Carbamoyl phosphate + L-glutamate + 2 H+ + phosphate  (cytosol)
   Genes: 1262650.3.2252_4.peg or 1262650.3.2253_1.peg
   Rhea 18636; KEGG R00575; MetaNetX MNXR96485

2. aspartate carbamoyltransferase (ASPCT), EC 2.1.3.2
   L-aspartate + Carbamoyl phosphate => N-Carbamoyl-L-aspartate + H+ + phosphate  (cytosol)
   Genes: 1262650.3.2250_5.peg
   Rhea 20016; KEGG R01397; MetaNetX MNXR96080

3. Dihydroorotase (DHORTS), EC 3.5.2.3
   (S)-dihydroorotate + H2O <=> N-Carbamoyl-L-aspartate + H+  (cytosol)
   Genes: 1262650.3.2251_6.peg
   Rhea 24299; KEGG R01993; MetaNetX MNXR97428

4. CTP Synthase (Glutamine) (CTPS2), EC 6.3.4.2
   ATP + L-glutamine + H2O + UTP => ADP + CTP + L-glutamate + 2 H+ + phosphate  (cytosol)
   Genes: 1262650.3.80_19.peg
   Rhea 26429; KEGG R00573; MetaNetX MNXR96945

5. dihydoorotic acid dehydrogenase (quinone8) (DHORD2), EC 1.3.5.2
   (S)-dihydroorotate + Ubiquinone-8 => Orotate + Ubiquinol-8  (cytosol)
   Genes: 1262650.3.1829_7.peg
   MetaNetX MNXR68704

6. Orotidine-5-phosphate pyrophosphate phosphoribosyltransferase (OROTPT), EC 2.4.2.10
   Orotate + 5-Phospho-alpha-D-ribose 1-diphosphate => Orotidine 5-phosphate + Diphosphate  (cytosol)
   Genes: 1262650.3.2255_13.peg
   MetaNetX MNXR69599

7. Orotidine-5-Phosphate Decarboxylase (OMPDC), EC 4.1.1.23
   H+ + Orotidine 5-phosphate => CO2 + UMP  (cytosol)
   Genes: 1262650.3.2254_14.peg
   Rhea 11599; KEGG R00965; MetaNetX MNXR102190

8. dihydroorotic acid (menaquinone-8) (DHORD5), EC 1.3.5.2
   (S)-dihydroorotate + Menaquinone 8 => Menaquinol 8 + Orotate  (cytosol)
   Genes: 1262650.3.1829_7.peg
   MetaNetX MNXR26702

9. Uridine Kinase (ATP:Uridine) (URIK1), EC 2.7.1.213, 2.7.1.48
   ATP + Uridine => ADP + H+ + UMP  (cytosol)
   Genes: g.31520.CDS.2075
   KEGG R00964; MetaNetX MNXR105162

10. cytidine kinase (dCTP:Cytidine) (URIK10), EC 2.7.1.48
   Cytidine + dCTP => CMP + dCDP + H+  (cytosol)
   Genes: g.31520.CDS.2075
   MetaNetX MNXR73903

11. cytidine kinase (dUTP:Cytidine) (URIK11), EC 2.7.1.48
   Cytidine + dUTP => CMP + dUDP + H+  (cytosol)
   Genes: g.31520.CDS.2075
   MetaNetX MNXR73904

12. cytidine kinase (dATP:Cytidine) (URIK12), EC 2.7.1.48
   Cytidine + dATP => CMP + dADP + H+  (cytosol)
   Genes: g.31520.CDS.2075
   MetaNetX MNXR59265

13. cytidine kinase (dGTP:Cytidine) (URIK13), EC 2.7.1.48
   Cytidine + dGTP => CMP + dGDP + H+  (cytosol)
   Genes: g.31520.CDS.2075
   MetaNetX MNXR73843

14. cytidine kinase (dTTP:Cytidine) (URIK14), EC 2.7.1.48
   Cytidine + dTTP => CMP + dTDP + H+  (cytosol)
   Genes: g.31520.CDS.2075
   MetaNetX MNXR73844

15. uridine kinase (GTP:Uridine) (URIK2), EC 2.7.1.48
   GTP + Uridine => GDP + H+ + UMP  (cytosol)
   Genes: g.31520.CDS.2075
   KEGG R00968; MetaNetX MNXR105163

16. uridine kinase (ITP:Uridine) (URIK3), EC 2.7.1.48
   ITP(3-) + Uridine => H+ + IDP(3-) + UMP  (cytosol)
   Genes: g.31520.CDS.2075
   KEGG R00970; MetaNetX MNXR105164

17. uridine kinase (UTP:Uridine) (URIK4), EC 2.7.1.48
   Uridine + UTP => H+ + UDP + UMP  (cytosol)
   Genes: g.31520.CDS.2075
   MetaNetX MNXR73712

18. uridine kinase (dCTP:Uridine) (URIK5), EC 2.7.1.48
   dCTP + Uridine => dCDP + H+ + UMP  (cytosol)
   Genes: g.31520.CDS.2075
   MetaNetX MNXR73895

19. uridine kinase (dUTP:Uridine) (URIK6), EC 2.7.1.48
   dUTP + Uridine => dUDP + H+ + UMP  (cytosol)
   Genes: g.31520.CDS.2075
   MetaNetX MNXR73896

20. uridine kinase (dATP:Uridine) (URIK7), EC 2.7.1.48
   dATP + Uridine => dADP + H+ + UMP  (cytosol)
   Genes: g.31520.CDS.2075
   MetaNetX MNXR59266

21. uridine kinase (dGTP:Uridine) (URIK8), EC 2.7.1.48
   dGTP + Uridine => dGDP + H+ + UMP  (cytosol)
   Genes: g.31520.CDS.2075
   MetaNetX MNXR73814

22. uridine kinase (dTTP:Uridine) (URIK9), EC 2.7.1.48
   dTTP + Uridine => dTDP + H+ + UMP  (cytosol)
   Genes: g.31520.CDS.2075
   MetaNetX MNXR73845

23. yUMP synthetase (YUMPS), EC 4.2.1.70
   alpha-D-Ribose 5-phosphate + uracil <=> H2O + Pseudouridine 5-phosphate  (cytosol)
   Genes: ((g.31520.CDS.2371) and (g.31520.CDS.952)) or ((g.31520.CDS.2281) and (g.31520.CDS.2562) and (g.31520.CDS.568))
   MetaNetX MNXR70083

Genes: 1262650.3.2250_5.peg, 1262650.3.2252_4.peg, 1262650.3.2253_1.peg, 1262650.3.80_19.peg, 1262650.3.1829_7.peg, 1262650.3.2251_6.peg, 1262650.3.2254_14.peg, 1262650.3.2255_13.peg, g.31520.CDS.2075, g.31520.CDS.2371, g.31520.CDS.952, g.31520.CDS.2281, g.31520.CDS.2562, g.31520.CDS.568